One subsystem of Path2Models BMID000000142419, a genome-scale metabolic model of Desulfosporosinus meridiei (strain ATCC BAA-275 / DSM 13257 / NCIMB 13706 / S10): 13 reactions and 29 genes.
The model assigns no subsystems; reactions are grouped by the KEGG pathway of their KEGG reaction, so a group may be only a fragment of its pathway. Arrows are two-way because the pipeline did not curate directions.

reaction | equation | compartment | EC | gene rule | PMID
(S)-3-Hydroxybutanoyl-CoA:NAD+ oxidoreductase | H(+) + NADH(2-) + acetoacetyl-CoA(4-) <-> (S)-3-hydroxybutanoyl-CoA(4-) + NAD(+) | intracellular | 1.1.1.157, 1.1.1.211, 1.1.1.35 | Desmer_0874 or Desmer_1516 or Desmer_0872 or Desmer_1716 or Desmer_2377 or Desmer_3028 | -
(S)-3-Hydroxybutanoyl-CoA:NADP+ oxidoreductase | H(+) + acetoacetyl-CoA(4-) + NADPH <-> (S)-3-hydroxybutanoyl-CoA(4-) + NADP(+) | intracellular | 1.1.1.157, 1.1.1.35 | Desmer_0872 or Desmer_1716 or Desmer_2377 or Desmer_3028 or Desmer_0874 or Desmer_1516 | -
(S)-3-Hydroxybutanoyl-CoA hydro-lyase | H2O + crotonoyl-CoA(4-) <-> (S)-3-hydroxybutanoyl-CoA(4-) | intracellular | 4.2.1.-, 4.2.1.116, 4.2.1.17, 4.2.1.55 | Desmer_3027 | -
Acetyl-CoA:acetyl-CoA C-acetyltransferase | CoA + acetoacetyl-CoA(4-) <-> 2 acetyl-CoA(4-) | intracellular | 2.3.1.16, 2.3.1.9 | Desmer_0860 or Desmer_3025 or Desmer_3226 | -
Acetyl-CoA:formate C-acetyltransferase | CoA + pyruvate <-> acetyl-CoA(4-) + formate | intracellular | 1.97.1.4, 2.3.1.54 | Desmer_3087 or Desmer_4389 or Desmer_1926 or Desmer_3859 | -
(E)-Glutaconate CoA-transferase | H(+) + 2-hydroxyglutarate(2-) + acetyl-CoA(4-) <-> acetate + 2-Hydroxyglutaryl-CoA | intracellular | 2.8.3.12 | Desmer_3223 or Desmer_3224 | -
pyruvate:ferredoxin 2-oxidoreductase (CoA-acetylating) | H(+) + CO(2) + reduced ferredoxin + acetyl-CoA(4-) <-> CoA + oxidized ferredoxin + pyruvate | intracellular | 1.2.7.-, 1.2.7.1 | Desmer_1926 or Desmer_3087 or Desmer_3859 or Desmer_4389 or Desmer_0023 or Desmer_3574 | -
pyruvate:pyruvate acetaldehydetransferase (decarboxylating) | H(+) + 2 pyruvate <-> CO(2) + 2-acetyllactate | intracellular | 2.2.1.6, 4.1.3.18 | Desmer_2796 or Desmer_2797 or Desmer_3132 or Desmer_3133 or Desmer_3333 | -
(3R)-3-Hydroxybutanoyl-CoA hydro-lyase | H2O + crotonoyl-CoA(4-) <-> (R)-3-hydroxybutanoyl-CoA(4-) | intracellular | 1.1.1.36, 4.2.1.55 | Desmer_3027 | -
Vinylacetyl-CoA delta3-delta2-isomerase | crotonoyl-CoA(4-) <-> vinylacetyl-CoA(4-) | intracellular | 5.3.3.3 | Desmer_0870 or Desmer_3350 | -
4-hydroxybutanoyl-CoA hydro-lyase | H2O + vinylacetyl-CoA(4-) <-> 4-hydroxybutyryl-CoA(4-) | intracellular | 4.2.1.120 | Desmer_0870 or Desmer_3350 | -
ATP:butanoate 1-phosphotransferase | ATP + butyrate <-> butanoyl phosphate(2-) + ADP | intracellular | 2.7.2.7 | Desmer_1580 | -
Succinate:ubiquinone oxidoreductase | succinate(2-) + Ubiquinone <-> Ubiquinol + fumarate(2-) | intracellular | 1.3.5.1 | Desmer_1633 or Desmer_1634 or Desmer_1635 | -

Subsystem: Butanoate metabolism